Microcystis_aeruginosa_TAIHU98_net_KBase_model (jackmeersman/ComputationalBiologyResearch): Purine metabolism
Organism: Microcystis aeruginosa TAIHU98
45 reactions and 51 genes.
The model file names no subsystems; reactions are grouped by the subsystem or pathway that their identifiers have in BiGG, VMH, KEGG or MetaCyc, so a group may be only a fragment of its pathway.

1. guanosine 3 5 bisdiphosphate 3 diphosphohydrolase (rxn00242_c0), EC 3.1.7.2
   H2O + Guanosine 3',5'-bis(diphosphate) -> PPi + GDP  (cytosol_0)
   Genes: kb|g.24499.CDS.4046

2. ATP:AMP phosphotransferase (rxn00097_c0), EC 2.7.4.3
   ATP + AMP + H+ <-> 2 ADP  (cytosol_0)
   Genes: kb|g.24499.CDS.1362

3. 1-(5-Phospho-D-ribosyl)-5-amino-4-imidazolecarboxylate carboxy-lyase (rxn02938_c0), EC 4.1.1.21
   H+ + 5'-Phosphoribosyl-4-carboxy-5-aminoimidazole -> CO2 + AIR  (cytosol_0)
   Genes: ((kb|g.24499.CDS.3015) and (kb|g.24499.CDS.1364)) or ((kb|g.24499.CDS.3015)) or ((kb|g.24499.CDS.1364))

4. 2 Formamido N1 5 phosphoribosylacetamidine cyclo ligase ADP forming (rxn02937_c0), EC 6.3.3.1
   ATP + 5'-Phosphoribosylformylglycinamidine <-> ADP + Phosphate + H+ + AIR  (cytosol_0)
   Genes: ((kb|g.24499.CDS.3136)) or ((kb|g.24499.CDS.3136))

5. 2'-Deoxyguanosine 5'-monophosphate phosphohydrolase (rxn01445_c0), EC 3.1.3.5
   H2O + dGMP -> Phosphate + Deoxyguanosine  (cytosol_0)
   Genes: kb|g.24499.CDS.327 or kb|g.24499.CDS.629 or kb|g.24499.CDS.149

6. 5 phosphoribosylamine diphosphate phospho alpha D ribosyltransferase glutamate amidating (rxn00790_c0), EC 2.4.2.14
   H2O + L-Glutamine + PRPP -> PPi + L-Glutamate + H+ + 5-Phosphoribosylamine  (cytosol_0)
   Genes: ((kb|g.24499.CDS.4851)) or ((kb|g.24499.CDS.1547 or kb|g.24499.CDS.2770))

7. 5-Phospho-D-ribosylamine:glycine ligase (ADP-forming) (rxn02895_c0), EC 6.3.4.13
   ATP + Glycine + 5-Phosphoribosylamine -> ADP + Phosphate + H+ + GAR  (cytosol_0)
   Genes: kb|g.24499.CDS.4512

8. 10 Formyltetrahydrofolate 5 phosphoribosylglycinamide formyltransferase (rxn03004_c0), EC 2.1.2.2
   10-Formyltetrahydrofolate + GAR <-> H+ + Tetrahydrofolate + N-Formyl-GAR  (cytosol_0)
   Genes: ((kb|g.24499.CDS.4107)) or ((kb|g.24499.CDS.4107))

9. 10 Formyltetrahydrofolate 5 phosphoribosyl 5 amino 4 imidazolecarboxamide formyltransferase (rxn03137_c0), EC 2.1.2.3
   10-Formyltetrahydrofolate + AICAR <-> Tetrahydrofolate + FAICAR  (cytosol_0)
   Genes: (kb|g.24499.CDS.4939) and (kb|g.24499.CDS.4939)

10. IMP 1,2-hydrolase (decyclizing) (rxn00832_c0), EC 2.1.2.3, 3.5.4.10
   H2O + IMP <-> FAICAR  (cytosol_0)
   Genes: (kb|g.24499.CDS.4939) and (kb|g.24499.CDS.4939)

11. 5 Phosphoribosylformylglycinamide L glutamine amido ligase ADP forming (rxn03084_c0), EC 6.3.5.3
   H2O + ATP + L-Glutamine + N-Formyl-GAR -> ADP + Phosphate + L-Glutamate + H+ + 5'-Phosphoribosylformylglycinamidine  (cytosol_0)
   Genes: (kb|g.24499.CDS.1451) and (kb|g.24499.CDS.4735) and (kb|g.24499.CDS.1814)

12. ATP GDP phosphotransferase (rxn00237_c0), EC 2.7.4.6
   ATP + GDP <-> ADP + GTP  (cytosol_0)
   Genes: kb|g.24499.CDS.4479

13. Adenosine 5'-monophosphate phosphohydrolase (rxn00132_c0), EC 3.1.3.5
   H2O + AMP -> Phosphate + Adenosine  (cytosol_0)
   Genes: kb|g.24499.CDS.629 or kb|g.24499.CDS.327 or kb|g.24499.CDS.149

14. Adenosine ribohydrolase (rxn00927_c0), EC 3.2.2.1, 3.2.2.7, 3.2.2.8
   H2O + Adenosine <-> D-Ribose + Adenine  (cytosol_0)
   Genes: kb|g.24499.CDS.1214

15. AMP diphosphate phospho D ribosyltransferase (rxn00139_c0), EC 2.4.2.7, 2.4.2.8
   PRPP + Adenine -> PPi + AMP + H+  (cytosol_0)
   Genes: kb|g.24499.CDS.3608

16. ATP:adenosine 5'-phosphotransferase (rxn00134_c0), EC 2.7.1.20, 2.7.1.74
   ATP + Adenosine <-> ADP + AMP + H+  (cytosol_0)
   Genes: kb|g.24499.CDS.5052

17. Adenosine aminohydrolase (rxn01137_c0), EC 3.5.4.4
   H2O + H+ + Adenosine -> NH3 + Inosine  (cytosol_0)
   Genes: kb|g.24499.CDS.710

18. IMP:L-aspartate ligase (GDP-forming) (rxn00838_c0), EC 6.3.4.4
   GTP + L-Aspartate + IMP -> Phosphate + GDP + 2 H+ + Adenylosuccinate  (cytosol_0)
   Genes: kb|g.24499.CDS.2707

19. N6 1 2 dicarboxyethylAMP AMP lyase fumarate forming (rxn00800_c0), EC 4.3.2.2
   Adenylosuccinate <-> AMP + Fumarate  (cytosol_0)
   Genes: ((kb|g.24499.CDS.3774 or kb|g.24499.CDS.2295)) or ((kb|g.24499.CDS.3774 or kb|g.24499.CDS.2295))

20. 1 5 Phosphoribosyl 5 amino 4 N succinocarboxamide imidazole AMP lyase (rxn03136_c0), EC 4.3.2.2
   SAICAR <-> H+ + Fumarate + AICAR  (cytosol_0)
   Genes: ((kb|g.24499.CDS.2295 or kb|g.24499.CDS.3774)) or ((kb|g.24499.CDS.2295 or kb|g.24499.CDS.3774))

21. Inosine 5'-monophosphate phosphohydrolase (rxn00831_c0), EC 3.1.3.5, 3.1.3.99
   H2O + IMP -> Phosphate + Inosine  (cytosol_0)
   Genes: kb|g.24499.CDS.149 or kb|g.24499.CDS.327 or kb|g.24499.CDS.629

22. ATP:(d)GMP phosphotransferase (rxn01509_c0), EC 2.7.4.12, 2.7.4.8
   ATP + H+ + dGMP <-> ADP + dGDP  (cytosol_0)
   Genes: ((kb|g.24499.CDS.3918)) or ((kb|g.24499.CDS.3918))

23. ATP dGDP phosphotransferase (rxn01353_c0), EC 2.7.4.6
   ATP + dGDP <-> ADP + dGTP  (cytosol_0)
   Genes: kb|g.24499.CDS.4479

24. 1 5 Phosphoribosyl 5 amino 4 carboxyimidazole L aspartate ligase ADP forming (rxn03147_c0), EC 6.3.2.6
   ATP + L-Aspartate + 5'-Phosphoribosyl-4-carboxy-5-aminoimidazole -> ADP + Phosphate + H+ + SAICAR  (cytosol_0)
   Genes: ((kb|g.24499.CDS.5107)) or ((kb|g.24499.CDS.3136))

25. ATP IDP phosphotransferase (rxn00515_c0), EC 2.7.4.6
   ATP + IDP <-> ADP + ITP  (cytosol_0)
   Genes: kb|g.24499.CDS.4479

26. ADPribose ribophosphohydrolase (rxn00775_c0), EC 3.6.1.-, 3.6.1.13, 3.6.1.21
   H2O + ADPribose -> AMP + 2 H+ + ribose-5-phosphate  (cytosol_0)
   Genes: kb|g.24499.CDS.5306 or kb|g.24499.CDS.4970 or kb|g.24499.CDS.2998

27. 2 Deoxyadenosine 5 diphosphate oxidized thioredoxin 2 oxidoreductase (rxn05231_c0), EC 1.17.4.1
   ADP + trdrd -> H2O + dADP + trdox  (cytosol_0)
   Genes: ((kb|g.24499.CDS.2089)) or ((kb|g.24499.CDS.2671 or kb|g.24499.CDS.2121))

28. ATP dAMP phosphotransferase (rxn01127_c0), EC 2.7.4.11, 2.7.4.3
   ATP + H+ + dAMP <-> ADP + dADP  (cytosol_0)
   Genes: kb|g.24499.CDS.1362

29. ATP dADP phosphotransferase (rxn00839_c0), EC 2.7.4.6
   ATP + dADP <-> ADP + dATP  (cytosol_0)
   Genes: kb|g.24499.CDS.4479

30. ATP:sulfate adenylyltransferase (rxn00379_c0), EC 2.7.7.4
   ATP + Sulfate <-> PPi + APS  (cytosol_0)
   Genes: kb|g.24499.CDS.5127

31. ATP:adenylylsulfate 3'-phosphotransferase (rxn00361_c0), EC 2.7.1.25
   ATP + APS <-> ADP + 3-phosphoadenylylsulfate + H+  (cytosol_0)
   Genes: kb|g.24499.CDS.5294

32. ATP GTP 3 diphosphotransferase (rxn00303_c0), EC 2.7.6.5
   ATP + GTP <-> AMP + 2 H+ + Guanosine 5'-triphosphate,3'-diphosphate  (cytosol_0)
   Genes: kb|g.24499.CDS.4046

33. ATP diphosphate lyase cyclizing 3 5 cyclic AMP forming (rxn00065_c0), EC 4.6.1.1
   ATP -> PPi + H+ + cAMP  (cytosol_0)
   Genes: ((kb|g.24499.CDS.616 or kb|g.24499.CDS.4563 or kb|g.24499.CDS.3690)) or ((kb|g.24499.CDS.3690 or kb|g.24499.CDS.4563 or kb|g.24499.CDS.616))

34. Urea amidohydrolase (rxn00101_c0), EC 3.5.1.5
   H2O + 2 H+ + Urea -> CO2 + 2 NH3  (cytosol_0)
   Genes: ((kb|g.24499.CDS.3012 or kb|g.24499.CDS.1467) and (kb|g.24499.CDS.4250) and (kb|g.24499.CDS.4550)) or ((kb|g.24499.CDS.3222) and (kb|g.24499.CDS.2719) and (kb|g.24499.CDS.4493) and (kb|g.24499.CDS.1860))

35. IMP:NAD+ oxidoreductase (rxn00834_c0), EC 1.1.1.205
   H2O + NAD + IMP <-> NADH + H+ + XMP  (cytosol_0)
   Genes: kb|g.24499.CDS.3333 or kb|g.24499.CDS.1553

36. Xanthosine-5'-phosphate:L-glutamine amido-ligase (AMP-forming) (rxn00917_c0), EC 6.3.5.2
   H2O + ATP + L-Glutamine + XMP -> PPi + AMP + L-Glutamate + 3 H+ + GMP  (cytosol_0)
   Genes: kb|g.24499.CDS.5157

37. Guanosine 5'-monophosphate phosphohydrolase (rxn00913_c0), EC 3.1.3.5
   H2O + GMP -> Phosphate + Guanosine  (cytosol_0)
   Genes: kb|g.24499.CDS.629 or kb|g.24499.CDS.327 or kb|g.24499.CDS.149

38. ATP GMP phosphotransferase (rxn00239_c0), EC 2.7.4.8
   ATP + H+ + GMP <-> ADP + GDP  (cytosol_0)
   Genes: ((kb|g.24499.CDS.3918)) or ((kb|g.24499.CDS.3918))

39. Xanthosine 5'-phosphate phosphohydrolase (rxn01961_c0), EC 3.1.3.5
   H2O + XMP -> Phosphate + Xanthosine  (cytosol_0)
   Genes: kb|g.24499.CDS.149 or kb|g.24499.CDS.327 or kb|g.24499.CDS.629

40. 2'-Deoxyadenosine 5'-monophosphate phosphohydrolase (rxn01507_c0), EC 3.1.3.5
   H2O + dAMP -> Phosphate + Deoxyadenosine  (cytosol_0)
   Genes: kb|g.24499.CDS.327 or kb|g.24499.CDS.629 or kb|g.24499.CDS.149

41. Deoxyadenosine aminohydrolase (rxn01858_c0), EC 3.5.4.4
   H2O + H+ + Deoxyadenosine -> NH3 + Deoxyinosine  (cytosol_0)
   Genes: kb|g.24499.CDS.710

42. 2 Deoxyguanosine 5 diphosphate oxidized thioredoxin 2 oxidoreductase (rxn05233_c0), EC 1.17.4.1
   GDP + trdrd -> H2O + dGDP + trdox  (cytosol_0)
   Genes: ((kb|g.24499.CDS.2089)) or ((kb|g.24499.CDS.2671 or kb|g.24499.CDS.2121))

43. 5-Hydroxyisourate amidohydrolase (rxn04453_c0), EC 3.5.2.17
   H2O + 5-Hydroxyisourate -> H+ + 5-Hydroxy-2-oxo-4-ureido-2,5-dihydro-1H-imidazole-5-carboxylate  (cytosol_0)
   Genes: kb|g.24499.CDS.1602 or kb|g.24499.CDS.2284

44. rxn04457 (rxn04457_c0)
   5-Hydroxy-2-oxo-4-ureido-2,5-dihydro-1H-imidazole-5-carboxylate -> CO2 + (R)-Allantoin  (cytosol_0)
   Genes: unknown gene

45. Guanine aminohydrolase (rxn01225_c0), EC 3.5.4.3
   H2O + H+ + Guanine -> NH3 + XAN  (cytosol_0)
   Genes: kb|g.24499.CDS.710